One subsystem of BiGGr 562_61711, a genome-scale metabolic model of Escherichia coli (genome 562.61711): 8 reactions and 12 genes.
The model file names no subsystems; reactions are grouped by the subsystem or pathway that their identifiers have in BiGG, VMH, KEGG or MetaCyc, so a group may be only a fragment of its pathway.

- L-alanine ⇌ D-alanine in the cytosol. alanine racemase (EC 5.1.1.1), encoded by GDFGGECI_04637 or GDFGGECI_02957.
- 2-oxoglutarate(2-) + L-alanine ⇌ L-glutamate(1-) + pyruvate in the cytosol. L-alanine transaminase (EC 2.6.1.2), encoded by GDFGGECI_01087 or GDFGGECI_01169.
- 2-oxoglutarate(2-) + L-aspartate(1-) ⇌ L-glutamate(1-) + oxaloacetate(2-) in the cytosol. aspartate transaminase (EC 2.6.1.1), encoded by GDFGGECI_04364 or GDFGGECI_02960.
- L-asparagine + H2O → L-aspartate(1-) + ammonium in the periplasm. L-asparaginase (EC 3.5.1.1, 3.5.1.38, 3.5.5.4), encoded by GDFGGECI_01704.
- L-aspartate(1-) → fumarate(2-) + ammonium in the cytosol. L-aspartase (EC 4.3.1.1), encoded by GDFGGECI_03138.
- L-asparagine + H2O → L-aspartate(1-) + ammonium in the cytosol. L-asparaginase (EC 3.5.1.1, 3.5.1.38, 3.5.5.4), encoded by GDFGGECI_00422 or GDFGGECI_04267.
- L-aspartate(1-) + ATP(4-) + ammonium → adenosine 5'-monophosphate(2-) + L-asparagine + hydron + diphosphate(3-) in the cytosol. asparagine synthetase (EC 6.3.1.1, 6.3.5.4), encoded by GDFGGECI_02617 or GDFGGECI_04107.
- L-aspartate(1-) + ATP(4-) + L-glutamine + H2O → adenosine 5'-monophosphate(2-) + L-asparagine + L-glutamate(1-) + hydron + diphosphate(3-) in the cytosol. asparagine synthase (glutamine-hydrolysing) (EC 6.3.5.4), encoded by GDFGGECI_04107.

Genes: GDFGGECI_04637, GDFGGECI_02957, GDFGGECI_01087, GDFGGECI_01169, GDFGGECI_04364, GDFGGECI_02960, GDFGGECI_03138, GDFGGECI_00422, GDFGGECI_04267, GDFGGECI_02617, GDFGGECI_04107, GDFGGECI_01704

Subsystem: Alanine and Aspartate Metabolism